One subsystem of KBase model GCF_000214215.1, a genome-scale metabolic model of Marinomonas posidonica IVIA-Po-181: 7 reactions and 6 genes.
The model file names no subsystems; reactions are grouped by the subsystem or pathway that their identifiers have in BiGG, VMH, KEGG or MetaCyc, so a group may be only a fragment of its pathway.

1. 5-methyltetrahydrofolate:NADP+ oxidoreductase, EC 1.5.1.20
   NADP + 5-Methyltetrahydrofolate <-> NADPH + H+ + 5-10-Methylenetetrahydrofolate  (cytosol)
   Genes: MAR181_RS10815

2. 5,10-methylenetetrahydrofolate:NADP+ oxidoreductase, EC 1.5.1.5
   NADP + 5-10-Methylenetetrahydrofolate <-> NADPH + 5-10-Methenyltetrahydrofolate  (cytosol)
   Genes: MAR181_RS03075 and MAR181_RS12750

3. 5,10-Methenyltetrahydrofolate 5-hydrolase(decyclizing), EC 3.5.4.9
   H2O + 5-10-Methenyltetrahydrofolate <-> H+ + 10-Formyltetrahydrofolate  (cytosol)
   Genes: MAR181_RS03075 and MAR181_RS12750

4. 5-methyltetrahydrofolate:NAD+ oxidoreductase, EC 1.5.1.20
   NAD + 5-Methyltetrahydrofolate <-> NADH + H+ + 5-10-Methylenetetrahydrofolate  (cytosol)
   Genes: MAR181_RS10815

5. 5-Formyltetrahydrofolate cyclo-ligase (ADP-forming), EC 6.3.3.2
   ATP + 5-Formyltetrahydrofolate -> ADP + Phosphate + 5-10-Methenyltetrahydrofolate  (cytosol)
   Genes: MAR181_RS13845

6. 5,6,7,8-Tetrahydrofolate:NADP+ oxidoreductase, EC 1.5.1.3
   NADP + Tetrahydrofolate <-> NADPH + H+ + Dihydrofolate  (cytosol)
   Genes: MAR181_RS04835 or MAR181_RS03155

7. Dihydrofolate:NADP+ oxidoreductase, EC 1.5.1.3
   NADP + Dihydrofolate <-> NADPH + H+ + Folate  (cytosol)
   Genes: MAR181_RS04835 or MAR181_RS03155

Genes: MAR181_RS10815, MAR181_RS03075, MAR181_RS12750, MAR181_RS13845, MAR181_RS04835, MAR181_RS03155

Subsystem: One carbon pool by folate